blankName (saracardoso/Metabolic_Models), a genome-scale metabolic model of Homo sapiens: subsystems with one or two reactions

1. MAR02288, EC 1.14.19.1
   H+ + heptadecanoyl-CoA + NADPH + O2 -> (10Z)-heptadecenoyl-CoA + 2 H2O + NADP+  (cytosol)
   Genes: SCD or SCD5
2. MAR02289, EC 1.14.19.1
   H+ + heptadecanoyl-CoA + NADPH + O2 -> 9-heptadecenoyl-CoA + 2 H2O + NADP+  (cytosol)
   Genes: SCD or SCD5 Closed in the default model.
Subsystem: Fatty acid desaturation (odd-chain)

1. MAR06397, EC 1.8.1.4
   H+ + lipoic acid + NADH <-> dihydrolipoate + NAD+  (cytosol)
   Genes: DLD
Subsystem: Lipoic acid metabolism

1. MAR03056
   10 CoA + 10 H2O + 10 NAD+ + 10 O2 + tricosanoyl-CoA -> 10 acetyl-CoA + 10 H+ + 10 H2O2 + 10 NADH + propanoyl-CoA  (peroxisome)
   Evidence: PMID 16756494 Closed in the default model.
Subsystem: Beta oxidation of odd-chain fatty acids (peroxisomal)

1. Carbon-Dioxide:Ammonia Ligase (ADP-Forming, Carbamate-Phosphorylating), EC 6.3.4.16
   2 ATP + CO2 + H2O + NH4+ -> 2 ADP + carbamoyl-phosphate + 3 H+ + Pi  (mitochondria)
   Genes: CPS1
   Evidence: PMID 15897806, 175068, 2893372, 3886433, 4347313, 7248316 Closed in the default model.
2. RE0691C
   4-aminobutanal <-> 1-pyrroline + H2O  (cytosol)
   Evidence: PMID 10047787, 7040832
Subsystem: Urea cycle

1. RE2898C, EC 1.1.1.188
   monodehydroascorbate -> dehydroascorbic acid + H+  (cytosol)
   Evidence: PMID 11160563
Subsystem: Vitamin C metabolism

1. FAD Diphosphatase
   FAD + H2O -> AMP + 2 H+ + FMN  (extracellular)
   Genes: ENPP1
Subsystem: Vitamin B2 metabolism

1. Lysosomal Acid Phosphorylase (CoA)
   H2O + CoA -> Pi + dephospho-CoA  (extracellular) Closed in the default model.
Subsystem: CoA catabolism

1. Benzoyl Coenzyme A Formation
   ATP + CoA + benzoate -> AMP + PPi + Benzoyl Coenzyme A  (mitochondria)
   Evidence: PMID 20849615, 23342949
2. Hippurate (Benzoylglycinate) Formation
   glycine + Benzoyl Coenzyme A -> CoA + H+ + hippurate  (mitochondria)
   Evidence: PMID 20849615, 23342949
Subsystem: Hippurate metabolism